Cell Envelope Biosynthesis, O antigen Biosynthesis in Pseudomonas putida KT2440
Subsystem of m9-EX_glc_e:2.48-EX_glcn_e:2.48-EX_fru_e:0.44Context_Model (extrevaro/e-merlin), a genome-scale metabolic model of Pseudomonas putida KT2440. It holds 9 reactions and 10 genes.
The model file names no subsystems; reactions are grouped by the subsystem or pathway that their identifiers have in BiGG, VMH, KEGG or MetaCyc, so a group may be only a fragment of its pathway.

1. Alpha D rhamnosyltransferase  WbpY  Pseudomonas specific
   2 GDP D rhamnose + Rhamnosyl alpha 1 3 N acetyl glucosamine undecaprenyl diphosphate → 3n Rhamnosyl alfa 1 3 N acetyl glucosamine undecaprenyl diphosphate + 2 GMP C10H12N5O8P  (cytosol)
   Genes: PP_1801

2. UDP D GlcNAc 4 6 dehydratase
   UDP-N-acetyl-D-glucosamine → H2O + UDP 2 acetamido 2 6 dideoxy D xylo 4 hexulose  (cytosol)
   Genes: PP_1805

3. UDP 2 acetamido 2 6 dideoxy D xylo 4 hexulose
   H+ + NADH + UDP 2 acetamido 2 6 dideoxy D xylo 4 hexulose → NAD+ + UDP 2 acetamido 2 deoxy D quinovose  (cytosol)
   Genes: PP_1803

4. UDP 2 acetamido 2 deoxy D quinovoseundecaprenylphosphate transferase
   Undecaprenyl phosphate + UDP 2 acetamido 2 deoxy D quinovose → UMP C9H11N2O9P + Undecaprenyl diphospho 2 acetamido 2 deoxy D quinovose  (cytosol)
   Genes: PP_1804

5. O specific antigen  B band  Pputida transport via flipase
   Undecaprenyl diphospho 2 acetamido 2 deoxy D quinovose [cytosol] → Undecaprenyl diphospho 2 acetamido 2 deoxy D quinovose [periplasm]

6. Pseudomonas LPS O antigen ligase  periplasm
   Lipopolysaccharide core Pputida + Undecaprenyl diphospho 2 acetamido 2 deoxy D quinovose → H+ + Lipopolysacharide LPS from P putida KT2440 + Undecaprenyl diphosphate  (periplasm)
   Genes: PP_4936

7. P putida exopolysacharide LPS   transport via ABC system  periplasm to extracellular
   ATP C10H12N5O13P3 [cytosol] + H2O [cytosol] + Lipopolysacharide LPS from P putida KT2440 [periplasm] → ADP C10H12N5O10P2 [cytosol] + H+ [cytosol] + Lipopolysacharide LPS from P putida KT2440 [extracellular space] + Phosphate [cytosol]
   Genes: PP_0953 and PP_0954 and PP_0955 and PP_0982 and PP_0983

8. UDP 2 acetamido 2 6 dideoxy D xylo 4 hexulose
   H+ + NADPH + UDP 2 acetamido 2 6 dideoxy D xylo 4 hexulose → NADP+ + UDP 2 acetamido 2 deoxy D quinovose  (cytosol)
   Genes: PP_1803

9. Undecaprenol phosphate galactosephosphotransferase
   Undecaprenyl phosphate + UDPgalactose → Undecaprenyl diphosphate galactose + UMP C9H11N2O9P  (cytosol)
   Genes: PP_1804